One subsystem of Lactobacillus plantarum strain CGMCC 8198 (Tjmoutinho/Lactobacillus), a genome-scale metabolic model of Lactiplantibacillus plantarum: 3 reactions and 2 genes.
The model file names no subsystems; reactions are grouped by the subsystem or pathway that their identifiers have in BiGG, VMH, KEGG or MetaCyc, so a group may be only a fragment of its pathway.

1. Acylamide aminohydrolase, EC 3.5.1.4
   H2O + Benzamide -> NH3 + Benzoate  (cytosol)
   Genes: 1590_._308_._peg_._34

2. rxn03721, EC 3.1.8.1
   H2O + DNTP <-> H+ + PNP + DETP  (cytosol)
   Genes: 1590_._308_._peg_._364

3. rxn03837, EC 3.1.8.1
   H2O + Paraoxon <-> H+ + PNP + Diethylphosphoric acid  (cytosol)
   Genes: 1590_._308_._peg_._364

Subsystem: Aminobenzoate degradation